One subsystem of Brevundimonas-naejangsanensis (paromita98/RECONSTRUCTION-OF-GENOME-SCALE-METABOLIC-MODEL), a genome-scale metabolic model of Brevundimonas naejangsanensis: 3 reactions.

1. pyruvate ferredoxin oxidoreductase, EC 1.2.7.1, 1.2.7.2
   H+ + CO2 + Acetyl-CoA + 2 Reducedferredoxin ⇌ Pyruvate + CoA + 2 Oxidizedferredoxin  (cytosol)

2. PDH2, EC 1.2.7.1, 1.2.7.2
   2 H+ + Pyruvate + CoA + FMN → CO2 + Acetyl-CoA + FMNH2  (cytosol)

3. 2-oxobutanoate:ferredoxin 2-oxidoreductase (CoA-propionylating), EC 1.2.7.1, 1.2.7.2
   CoA + 2-Oxobutyrate + 2 Oxidizedferredoxin → H+ + CO2 + Propionyl-CoA + 2 Reducedferredoxin  (cytosol)

Subsystem: reductive monocarboxylic acid cycle